Pathway: Galactose metabolism - kgo
KEGG pathway kgo00052
Organism: kgo
Derived from the reference map by orthology, which does not show that the pathway is active here.
Class: Metabolism > Carbohydrate metabolism

## Galactose degradation, Leloir pathway, galactose => alpha-D-glucose-1P (module M00632, complete in this genome)
1. D-Galactose <=> alpha-D-Galactose (R10619, EC 5.1.3.3). Catalysed by aldose 1-epimerase: galM (CEW81_17210).
2. alpha-D-Galactose => alpha-D-Galactose 1-phosphate. ATP + alpha-D-Galactose <=> ADP + alpha-D-Galactose 1-phosphate (R01092, EC 2.7.1.6). Catalysed by galactokinase: CEW81_17205.
3. alpha-D-Galactose 1-phosphate + UDP-glucose <=> UDP-alpha-D-galactose + D-Glucose 1-phosphate. UDP-glucose + alpha-D-Galactose 1-phosphate <=> D-Glucose 1-phosphate + UDP-alpha-D-galactose (R00955, EC 2.7.7.12). Catalysed by UDPglucose--hexose-1-phosphate uridylyltransferase: galT (CEW81_17200).
4. UDP-alpha-D-galactose <=> UDP-glucose. UDP-glucose <=> UDP-alpha-D-galactose (R00291, EC 5.1.3.2). Catalysed by UDP-glucose 4-epimerase: galE (CEW81_17195), CEW81_08820.

## Further reactions
alpha-D-Glucose <=> alpha-D-Glucose 6-phosphate. ATP + alpha-D-Glucose <=> ADP + alpha-D-Glucose 6-phosphate (R01786, EC 2.7.1.2). Catalysed by glucokinase: CEW81_07065.
alpha-D-Galactosyl-(1->3)-1D-myo-inositol <=> D-Galactose + myo-Inositol. alpha-D-Galactosyl-(1->3)-1D-myo-inositol + H2O <=> myo-Inositol + D-Galactose (R01194, EC 3.2.1.22). Catalysed by alpha-galactosidase: CEW81_14790; alpha-galactosidase: CEW81_20445.
Raffinose => Sucrose. Raffinose + H2O <=> D-Galactose + Sucrose (R01103, EC 3.2.1.22). Catalysed by alpha-galactosidase: CEW81_14790; alpha-galactosidase: CEW81_20445.
Melibiose => D-Galactose + D-Glucose. Melibiose + H2O <=> D-Galactose + D-Glucose (R01101, EC 3.2.1.22). Catalysed by alpha-galactosidase: CEW81_14790; alpha-galactosidase: CEW81_20445.
Stachyose => D-Galactose + Raffinose. Stachyose + H2O <=> Raffinose + D-Galactose (R03634, EC 3.2.1.22). Catalysed by alpha-galactosidase: CEW81_14790; alpha-galactosidase: CEW81_20445.
D-Gal alpha 1->6D-Gal alpha 1->6D-Glucose => Melibiose + D-Galactose. D-Gal alpha 1->6D-Gal alpha 1->6D-Glucose + H2O <=> D-Galactose + Melibiose (R05549, EC 3.2.1.22). Catalysed by alpha-galactosidase: CEW81_14790; alpha-galactosidase: CEW81_20445.
3-beta-D-Galactosyl-sn-glycerol <=> Glycerol + D-Galactose. 3-beta-D-Galactosyl-sn-glycerol + H2O <=> D-Galactose + Glycerol (R01104, EC 3.2.1.22). Catalysed by alpha-galactosidase: CEW81_14790; alpha-galactosidase: CEW81_20445.
Epimelibiose <=> D-Mannose + D-Galactose. Epimelibiose + H2O <=> D-Mannose + D-Galactose (R01329, EC 3.2.1.22). Catalysed by alpha-galactosidase: CEW81_14790; alpha-galactosidase: CEW81_20445.
Melibiitol <=> D-Sorbitol + D-Galactose. Melibiitol + H2O <=> D-Sorbitol + D-Galactose (R02926, EC 3.2.1.22). Catalysed by alpha-galactosidase: CEW81_14790; alpha-galactosidase: CEW81_20445.
N-Acetyl-D-galactosamine => N-Acetyl-D-galactosamine 6-phosphate. N-Acetyl-D-galactosamine + Protein N(pi)-phospho-L-histidine <=> N-Acetyl-D-galactosamine 6-phosphate + Protein histidine (R08366, EC 2.7.1.-). Catalysed by N-acetylgalactosamine PTS system EIIA component: CEW81_03165; N-acetylgalactosamine PTS system EIIC component: CEW81_03175.
D-Galactosamine => D-Galactosamine 6-phosphate. D-Galactosamine + Protein N(pi)-phospho-L-histidine <=> D-Galactosamine 6-phosphate + Protein histidine (R08367, EC 2.7.1.-). Catalysed by N-acetylgalactosamine PTS system EIIA component: CEW81_03165.

## Modules complete in this genome
Galactose degradation, Leloir pathway, galactose => alpha-D-glucose-1P (M00632)
UDP-Gal biosynthesis, Gal => UDP-Gal (M00554)
